Nitrogen metabolism in an organism or community that the file does not name
Subsystem of draft (petemeng/metagenomics-best-practices), a genome-scale metabolic model of an organism or community that the file does not name. It holds 12 reactions and 14 genes.
The model file names no subsystems; reactions are grouped by the subsystem or pathway that their identifiers have in BiGG, VMH, KEGG or MetaCyc, so a group may be only a fragment of its pathway.

- Agmatine + H2O => N-Carbamoylputrescine + Ammonium in the cytosol. Agmatine deaminase (EC 3.5.3.12), encoded by SGB_006__k141_21752_3.
- N-Carbamoylputrescine + 2 H2O + H+ => Bicarbonate + Ammonium + Putrescine in the cytosol. N-carbamoylputrescine amidohydrolase, no gene assigned.
- ATP + Bicarbonate + Urea <=> ADP + Allophanate + H+ + Phosphate in the cytosol. Urea carboxylase (EC 6.3.4.6), encoded by SGB_006__k141_19014_30.
- Allophanate + H2O + 3 H+ => 2 CO2 + 2 Ammonium in the cytosol. Allophanate hydrolase (EC 3.5.1.54), encoded by SGB_006__k141_19014_30.
- H+ + Nitrous oxide + NADH => H2O + Nitrogen + NAD+ in the cytosol. Nitrous oxide reductase (nadh) (EC 1.7.99.6), encoded by SGB_006__k141_47997_13.
- Nitrate [periplasm] + Ubiquinol-8 [cytosol] => H2O [periplasm] + Nitrite [periplasm] + Ubiquinone-8 [cytosol]. Nitrate reductase (Ubiquinol-8), encoded by (SGB_006__k141_37054_1 and SGB_006__k141_6394_10 and SGB_006__k141_6394_11) or (SGB_006__k141_30533_2 and SGB_006__k141_37054_1 and SGB_006__k141_6394_10 and SGB_006__k141_6394_11).
- 2 H+ [periplasm] + Nitrite [periplasm] + 3 Ubiquinol-8 [cytosol] => 2 H2O [periplasm] + Ammonium [periplasm] + 3 Ubiquinone-8 [cytosol]. Nitrite Reductase (Ubiquinole-8, periplasm), encoded by (SGB_006__k141_1980_4 and SGB_006__k141_50202_5 and SGB_006__k141_50202_6) or (SGB_006__k141_1980_4 and SGB_006__k141_50202_4 and SGB_006__k141_50202_5 and SGB_006__k141_50202_6).
- 2 H+ [periplasm] + 3 Menaquinol 8 [cytosol] + Nitrite [periplasm] => 2 H2O [periplasm] + 3 Menaquinone 8 [cytosol] + Ammonium [periplasm]. Nitrite Reductase (Menaquinole-8, periplasm), encoded by (SGB_006__k141_1980_4 and SGB_006__k141_50202_5 and SGB_006__k141_50202_6) or (SGB_006__k141_1980_4 and SGB_006__k141_50202_4 and SGB_006__k141_50202_5 and SGB_006__k141_50202_6).
- Menaquinol 8 [cytosol] + Nitrate [periplasm] => H2O [periplasm] + Menaquinone 8 [cytosol] + Nitrite [periplasm]. Nitrate reductase (Menaquinol-8) (periplasm) (EC 1.7.99.4), encoded by (SGB_006__k141_37054_1 and SGB_006__k141_6394_10 and SGB_006__k141_6394_11) or (SGB_006__k141_37054_1 and SGB_006__k141_6394_10 and SGB_006__k141_6394_11 and SGB_006__k141_8828_2).
- NADH + 2 Nitric oxide + 2 O2 => H+ + NAD+ + 2 Nitrate in the cytosol. Nitric oxide dioxygenase (EC 1.14.12.17), encoded by SGB_006__k141_15312_6.
- NADPH + 2 Nitric oxide + 2 O2 => H+ + NADP+ + 2 Nitrate in the cytosol. Nitric oxide dioxygenase (EC 1.14.12.17), encoded by SGB_006__k141_15312_6.
- 5 H+ + 3 NADPH + Nitrite => 2 H2O + 3 NADP+ + Ammonium in the cytosol. Nitrite Reductase (NADPH) (EC 1.7.1.4), encoded by SGB_006__k141_42716_1.

Genes: SGB_006__k141_21752_3, SGB_006__k141_19014_30, SGB_006__k141_47997_13, SGB_006__k141_37054_1, SGB_006__k141_6394_10, SGB_006__k141_6394_11, SGB_006__k141_30533_2, SGB_006__k141_8828_2, SGB_006__k141_15312_6, SGB_006__k141_42716_1, SGB_006__k141_1980_4, SGB_006__k141_50202_5, SGB_006__k141_50202_6, SGB_006__k141_50202_4